One subsystem of AGORA2 Acinetobacter baumannii OIFC047, a genome-scale metabolic model of Acinetobacter baumannii OIFC047, version 2.01: 181 reactions and 22 genes (part 2 of 2).

- H2O + Phosphatidylglycerophosphate (ditetradec-7-enoyl, n-C14:1) => Phosphatidylglycerol (ditetradec-7-enoyl, n-C14:1) + phosphate in the cytosol. phosphatidylglycerol phosphate phosphatase (n-C14:1) (EC 3.1.3.27), encoded by ACIN5047_RS0104200.
- CDP-1,2-ditetradec-7-enoylglycerol + L-serine => CMP + H+ + phosphatidylserine (ditetradec-7-enoyl, n-C14:1) in the cytosol. Phosphatidylserine syntase (n-C14:1) (EC 2.7.8.8), encoded by ACIN5047_RS04970.
- H+ + phosphatidylserine (ditetradec-7-enoyl, n-C14:1) => CO2 + phosphatidylethanolamine (ditetradec-7-enoyl, n-C14:1) in the cytosol. Phosphatidylserine decarboxylase (n-C14:1) (EC 4.1.1.65), encoded by ACIN5047_RS19740.
- 1,2-Diacyl-sn-glycerol (dihexadecanoyl, n-C16:0) + ATP => ADP + H+ + 1,2-dihexadecanoyl-sn-glycerol 3-phosphate in the cytosol. diacylglycerol kinase (n-C16:0) (EC 2.7.1.107), encoded by ACIN5047_RS17355.
- 1,2-Diacyl-sn-glycerol (dihexadec-9-enoyl, n-C16:1) + ATP => ADP + H+ + 1,2-dihexadec-9-enoyl-sn-glycerol 3-phosphate in the cytosol. diacylglycerol kinase (n-C16:1) (EC 2.7.1.107), encoded by ACIN5047_RS17355.
- CTP + H+ + 1,2-dihexadec-9-enoyl-sn-glycerol 3-phosphate => CDP-1,2-dihexadec-9-enoylglycerol + Diphosphate in the cytosol. CDP-diacylglycerol synthetase (n-C16:1) (EC 2.7.7.41), encoded by ACIN5047_RS18870.
- CDP-1,2-dihexadec-9-enoylglycerol + Glycerol 3-phosphate => CMP + H+ + Phosphatidylglycerophosphate (dihexadec-9-enoyl, n-C16:1) in the cytosol. Phosphatidylglycerol synthase (n-C16:1) (EC 2.7.8.5), encoded by ACIN5047_RS10440.
- H2O + Phosphatidylglycerophosphate (dihexadec-9-enoyl, n-C16:1) => Phosphatidylglycerol (dihexadec-9-enoyl, n-C16:1) + phosphate in the cytosol. phosphatidylglycerol phosphate phosphatase (n-C16:1) (EC 3.1.3.27), encoded by ACIN5047_RS0104200.
- CDP-1,2-dihexadec-9-enoylglycerol + L-serine => CMP + H+ + phosphatidylserine (dihexadec-9-enoyl, n-C16:1) in the cytosol. Phosphatidylserine syntase (n-C16:1) (EC 2.7.8.8), encoded by ACIN5047_RS04970.
- H+ + phosphatidylserine (dihexadec-9-enoyl, n-C16:1) => CO2 + phosphatidylethanolamine (dihexadec-9enoyl, n-C16:1) in the cytosol. Phosphatidylserine decarboxylase (n-C16:1) (EC 4.1.1.65), encoded by ACIN5047_RS19740.
- 1,2-Diacyl-sn-glycerol (dioctadecanoyl, n-C18:0) + ATP => ADP + H+ + 1,2-dioctadecanoyl-sn-glycerol 3-phosphate in the cytosol. diacylglycerol kinase (n-C18:0) (EC 2.7.1.107), encoded by ACIN5047_RS17355.
- 1,2-Diacyl-sn-glycerol (dioctadec-11-enoyl, n-C18:1) + ATP => ADP + H+ + 1,2-dioctadec-11-enoyl-sn-glycerol 3-phosphate in the cytosol. diacylglycerol kinase (n-C18:1) (EC 2.7.1.107), encoded by ACIN5047_RS17355.
- CTP + H+ + 1,2-dioctadec-11-enoyl-sn-glycerol 3-phosphate => CDP-1,2-dioctadec-11-enoylglycerol + Diphosphate in the cytosol. CDP-diacylglycerol synthetase (n-C18:1) (EC 2.7.7.41), encoded by ACIN5047_RS18870.
- CDP-1,2-dioctadec-11-enoylglycerol + Glycerol 3-phosphate => CMP + H+ + Phosphatidylglycerophosphate (dioctadec-11-enoyl, n-C18:1) in the cytosol. Phosphatidylglycerol synthase (n-C18:1) (EC 2.7.8.5), encoded by ACIN5047_RS10440.
- H2O + Phosphatidylglycerophosphate (dioctadec-11-enoyl, n-C18:1) => Phosphatidylglycerol (dioctadec-11-enoyl, n-C18:1) + phosphate in the cytosol. phosphatidylglycerol phosphate phosphatase (n-C18:1) (EC 3.1.3.27), encoded by ACIN5047_RS0104200.
- CDP-1,2-dioctadec-11-enoylglycerol + L-serine => CMP + H+ + phosphatidylserine (dioctadec-11-enoyl, n-C18:1) in the cytosol. Phosphatidylserine syntase (n-C18:1) (EC 2.7.8.8), encoded by ACIN5047_RS04970.
- H+ + phosphatidylserine (dioctadec-11-enoyl, n-C18:1) => CO2 + phosphatidylethanolamine (dioctadec-11-enoyl, n-C18:1) in the cytosol. Phosphatidylserine decarboxylase (n-C18:1) (EC 4.1.1.65), encoded by ACIN5047_RS19740.
- sn-Glycero-3-phosphocholine + H2O => Choline + Glycerol 3-phosphate + H+ in the cytosol. Glycerophosphodiester Phosphodiesterase (Glycerophosphocholine) (EC 3.1.4.2, 3.1.4.46), encoded by ACIN5047_RS20825 or ACIN5047_RS06940 or ACIN5047_RS17345.
- Dodecanoyl-ACP (n-C12:0ACP) + Glycerol 3-phosphate => 1-acyl-sn-glycerol 3-phosphate(2-) + acyl carrier protein in the cytosol. glycerol-3-phosphate acyltransferase (C12:0) (EC 2.3.1.15), encoded by ACIN5047_RS04590.
- 1-acyl-sn-glycerol 3-phosphate(2-) + Dodecanoyl-ACP (n-C12:0ACP) => acyl carrier protein + 1,2-didodecanoyl-sn-glycerol 3-phosphate in the cytosol. 1-tetradecanoyl-sn-glycerol 3-phosphate O-acyltransferase (n-C12:0) (EC 2.3.1.51), encoded by ACIN5047_RS08750 or ACIN5047_RS07545.
- 1-acyl-sn-glycerol 3-phosphate(2-) + H2O => laurate + Glycerol 3-phosphate + H+ in the cytosol. Lysophospholipase L1 (2-acylglycerophosphotidate, n-C12:0) (EC 3.1.1.5), encoded by ACIN5047_RS14705 or ACIN5047_RS16025 or ACIN5047_RS11760 or ACIN5047_RS15770.
- Glycerol 3-phosphate + Myristoyl-ACP (n-C14:0ACP) => 1-tetradecanoyl-sn-glycerol 3-phosphate + acyl carrier protein in the cytosol. glycerol-3-phosphate acyltransferase (C14:0) (EC 2.3.1.15), encoded by ACIN5047_RS04590.
- 1-tetradecanoyl-sn-glycerol 3-phosphate + Myristoyl-ACP (n-C14:0ACP) => acyl carrier protein + 1,2-ditetradecanoyl-sn-glycerol 3-phosphate in the cytosol. 1-tetradecanoyl-sn-glycerol 3-phosphate O-acyltransferase (n-C14:0) (EC 2.3.1.51), encoded by ACIN5047_RS08750 or ACIN5047_RS07545.
- 1-tetradecanoyl-sn-glycerol 3-phosphate + H2O => Glycerol 3-phosphate + H+ + tetradecanoate (n-C14:0) in the cytosol. Lysophospholipase L1 (2-acylglycerophosphotidate, n-C14:0) (EC 3.1.1.5), encoded by ACIN5047_RS14705 or ACIN5047_RS16025 or ACIN5047_RS15770 or ACIN5047_RS11760.
- Glycerol 3-phosphate + cis-tetradec-7-enoyl-[acyl-carrier protein] (n-C14:1) => 1-tetradec-7-enoyl-sn-glycerol 3-phosphate + acyl carrier protein in the cytosol. glycerol-3-phosphate acyltransferase (C14:1) (EC 2.3.1.15), encoded by ACIN5047_RS04590.
- 1-tetradec-7-enoyl-sn-glycerol 3-phosphate + cis-tetradec-7-enoyl-[acyl-carrier protein] (n-C14:1) => acyl carrier protein + 1,2-ditetradec-7-enoyl-sn-glycerol 3-phosphate in the cytosol. 1-tetradec-7-enoyl-sn-glycerol 3-phosphate O-acyltransferase (n-C14:1) (EC 2.3.1.51), encoded by ACIN5047_RS07545 or ACIN5047_RS08750.
- 1-tetradec-7-enoyl-sn-glycerol 3-phosphate + H2O => Glycerol 3-phosphate + H+ + tetradecenoate (n-C14:1) in the cytosol. Lysophospholipase L1 (2-acylglycerophosphotidate, n-C14:1) (EC 3.1.1.5), encoded by ACIN5047_RS15770 or ACIN5047_RS11760 or ACIN5047_RS16025 or ACIN5047_RS14705.
- Glycerol 3-phosphate + Palmitoyl-ACP (n-C16:0ACP) => 1-hexadecanoyl-sn-glycerol 3-phosphate + acyl carrier protein in the cytosol. glycerol-3-phosphate acyltransferase (C16:0) (EC 2.3.1.15), encoded by ACIN5047_RS04590.
- 1-hexadecanoyl-sn-glycerol 3-phosphate + Palmitoyl-ACP (n-C16:0ACP) => acyl carrier protein + 1,2-dihexadecanoyl-sn-glycerol 3-phosphate in the cytosol. 1-hexadecanoyl-sn-glycerol 3-phosphate O-acyltransferase (n-C16:0) (EC 2.3.1.51), encoded by ACIN5047_RS07545 or ACIN5047_RS08750.
- 1-hexadecanoyl-sn-glycerol 3-phosphate + H2O => Glycerol 3-phosphate + H+ + Hexadecanoate (n-C16:0) in the cytosol. Lysophospholipase L1 (2-acylglycerophosphotidate, n-C16:0) (EC 3.1.1.5), encoded by ACIN5047_RS15770 or ACIN5047_RS11760 or ACIN5047_RS16025 or ACIN5047_RS14705.
- Glycerol 3-phosphate + cis-hexadec-9-enoyl-[acyl-carrier protein] (n-C16:1) => 1-hexadec-9-enoyl-sn-glycerol 3-phosphate + acyl carrier protein in the cytosol. glycerol-3-phosphate acyltransferase (C16:1) (EC 2.3.1.15), encoded by ACIN5047_RS04590.
- 1-hexadec-9-enoyl-sn-glycerol 3-phosphate + cis-hexadec-9-enoyl-[acyl-carrier protein] (n-C16:1) => acyl carrier protein + 1,2-dihexadec-9-enoyl-sn-glycerol 3-phosphate in the cytosol. 1-hexadec-7-enoyl-sn-glycerol 3-phosphate O-acyltransferase (n-C16:1) (EC 2.3.1.51), encoded by ACIN5047_RS07545 or ACIN5047_RS08750.
- 1-hexadec-9-enoyl-sn-glycerol 3-phosphate + H2O => Glycerol 3-phosphate + H+ + Hexadecenoate (n-C16:1) in the cytosol. Lysophospholipase L1 (2-acylglycerophosphotidate, n-C16:1) (EC 3.1.1.5), encoded by ACIN5047_RS11760 or ACIN5047_RS15770 or ACIN5047_RS14705 or ACIN5047_RS16025.
- Glycerol 3-phosphate + Octadecanoyl-ACP (n-C18:0ACP) => 1-octadecanoyl-sn-glycerol 3-phosphate + acyl carrier protein in the cytosol. glycerol-3-phosphate acyltransferase (C18:0) (EC 2.3.1.15), encoded by ACIN5047_RS04590.
- 1-octadecanoyl-sn-glycerol 3-phosphate + Octadecanoyl-ACP (n-C18:0ACP) => acyl carrier protein + 1,2-dioctadecanoyl-sn-glycerol 3-phosphate in the cytosol. 1-octadecanoyl-sn-glycerol 3-phosphate O-acyltransferase (n-C18:0) (EC 2.3.1.51), encoded by ACIN5047_RS08750 or ACIN5047_RS07545.
- 1-octadecanoyl-sn-glycerol 3-phosphate + H2O => Glycerol 3-phosphate + H+ + octadecanoate (n-C18:0) in the cytosol. Lysophospholipase L1 (2-acylglycerophosphotidate, n-C18:0) (EC 3.1.1.5), encoded by ACIN5047_RS14705 or ACIN5047_RS16025 or ACIN5047_RS15770 or ACIN5047_RS11760.
- Glycerol 3-phosphate + cis-octadec-11-enoyl-[acyl-carrier protein] (n-C18:1) => 1-octadec-11-enoyl-sn-glycerol 3-phosphate + acyl carrier protein in the cytosol. glycerol-3-phosphate acyltransferase (C18:1) (EC 2.3.1.15), encoded by ACIN5047_RS04590.
- 1-octadec-11-enoyl-sn-glycerol 3-phosphate + cis-octadec-11-enoyl-[acyl-carrier protein] (n-C18:1) => acyl carrier protein + 1,2-dioctadec-11-enoyl-sn-glycerol 3-phosphate in the cytosol. 1-octadec-7-enoyl-sn-glycerol 3-phosphate O-acyltransferase (n-C18:1) (EC 2.3.1.51), encoded by ACIN5047_RS08750 or ACIN5047_RS07545.
- 1-octadec-11-enoyl-sn-glycerol 3-phosphate + H2O => Glycerol 3-phosphate + H+ + octadecenoate (n-C18:1) in the cytosol. Lysophospholipase L1 (2-acylglycerophosphotidate, n-C18:1) (EC 3.1.1.5), encoded by ACIN5047_RS16025 or ACIN5047_RS14705 or ACIN5047_RS15770 or ACIN5047_RS11760.
- Glycerol 3-phosphate + NAD+ <=> Dihydroxyacetone phosphate + H+ + NADH in the cytosol. Glycerol-3-Phosphate Dehydrogenase (NAD) (EC 1.1.1.94), encoded by ACIN5047_RS15550.
- Dihydroxyacetone phosphate + H2O => glycerone + phosphate in the cytosol. Alkaline Phosphatase (EC 3.1.3.1), encoded by ACIN5047_RS11240.
- Glycerol 3-phosphate + NADP+ => Dihydroxyacetone phosphate + H+ + NADPH in the cytosol. glycerol-3-phosphate dehydrogenase (NADP) (EC 1.1.1.94), encoded by ACIN5047_RS15550.
- Glycerol 3-phosphate + Ubiquinone-8 => Dihydroxyacetone phosphate + Ubiquinol-8 in the cytosol. glycerol-3-phosphate dehydrogenase (ubiquinone-8) (EC 1.1.99.5), encoded by ACIN5047_RS17390.
- Glycerol 3-phosphate + Menaquinone 8 => Dihydroxyacetone phosphate + Menaquinol 8 in the cytosol. glycerol-3-phosphate dehydrogenase (menaquinone-8) (EC 1.1.99.5), encoded by ACIN5047_RS17390.
- 2-Demethylmenaquinone 8 + Glycerol 3-phosphate => 2-Demethylmenaquinol 8 + Dihydroxyacetone phosphate in the cytosol. glycerol-3-phosphate dehydrogenase (demethylmenaquinone-8) (EC 1.1.99.5), encoded by ACIN5047_RS17390.
- FAD + Glycerol 3-phosphate => Dihydroxyacetone phosphate + FADH2 in the cytosol. glycerol 3 phosphate dehydrogenase FAD irreversible, encoded by ACIN5047_RS17390.
- 1,2-Dianteisoheptadecanoyl-sn-glycerol + ATP => ADP + H+ + 1,2-dianteisoheptadecanoyl-sn-glycerol 3-phosphate (14-methyl-hexadecanoyl, anteiso-C17) in the cytosol. anteisoheptadecanoyl-Diacylglycerol kinase (EC 2.7.1.107), encoded by ACIN5047_RS17355.
- 1,2-Dianteisopentadecanoyl-sn-glycerol + ATP => ADP + H+ + 1,2-dianteisopentadecanoyl-sn-glycerol 3-phosphate (12-methyl-tetradecanoyl, anteiso-C15) in the cytosol. anteisopentadecanoyl-Diacylglycerol kinase (EC 2.7.1.107), encoded by ACIN5047_RS17355.
- 1,2-Diisoheptadecanoyl-sn-glycerol + ATP => ADP + H+ + 1,2-diisoheptadecanoyl-sn-glycerol 3-phosphate (15-methyl-hexadecanoyl, iso-C17) in the cytosol. isoheptadecanoyl-Diacylglycerol kinase (EC 2.7.1.107), encoded by ACIN5047_RS17355.
- 1,2-Diisohexadecanoyl-sn-glycerol + ATP => ADP + H+ + 1,2-diisohexadecanoyl-sn-glycerol 3-phosphate (14-methyl-pentadecanoyl, iso-C16) in the cytosol. isohexadecanoyl-Diacylglycerol kinase (EC 2.7.1.107), encoded by ACIN5047_RS17355.
- 1,2-Diisopentadecanoyl-sn-glycerol + ATP => ADP + H+ + 1,2-diisopentadecanoyl-sn-glycerol 3-phosphate (13-methyl-tetradecanoyl, iso-C15) in the cytosol. isopentadecanoyl-Diacylglycerol kinase (EC 2.7.1.107), encoded by ACIN5047_RS17355.
- 1,2-Diisotetradecanoyl-sn-glycerol + ATP => ADP + H+ + 1,2-diisotetradecanoyl-sn-glycerol 3-phosphate (12-methyl-tridecanoyl, iso-C14) in the cytosol. isotetradecanoyl-Diacylglycerol kinase (EC 2.7.1.107), encoded by ACIN5047_RS17355.
- 1-Acyl-sn-glycero-3-phosphoethanolamine (n-C12:0) + H2O => laurate + sn-Glycero-3-phosphoethanolamine + H+ in the cytosol. Lysophospholipase L1 (2-acylglycerophosphoethanolamine, n-C12:0) (EC 3.1.1.5), encoded by ACIN5047_RS14705 or ACIN5047_RS16025 or ACIN5047_RS15770 or ACIN5047_RS11760.
- sn-Glycero-3-phosphoethanolamine + H2O => Ethanolamine + Glycerol 3-phosphate + H+ in the cytosol. Glycerophosphodiester phosphodiesterase (Glycerophosphoethanolamine) (EC 3.1.4.46), encoded by ACIN5047_RS20825 or ACIN5047_RS06940 or ACIN5047_RS17345.
- 1-Acyl-sn-glycero-3-phosphoethanolamine (n-C14:0) + H2O => sn-Glycero-3-phosphoethanolamine + H+ + tetradecanoate (n-C14:0) in the cytosol. Lysophospholipase L1 (2-acylglycerophosphoethanolamine, n-C14:0) (EC 3.1.1.5), encoded by ACIN5047_RS14705 or ACIN5047_RS16025 or ACIN5047_RS11760 or ACIN5047_RS15770.
- 1-Acyl-sn-glycero-3-phosphoethanolamine (n-C14:1) + H2O => sn-Glycero-3-phosphoethanolamine + H+ + tetradecenoate (n-C14:1) in the cytosol. Lysophospholipase L1 (2-acylglycerophosphoethanolamine, n-C14:1) (EC 3.1.1.5), encoded by ACIN5047_RS14705 or ACIN5047_RS16025 or ACIN5047_RS11760 or ACIN5047_RS15770.
- 1-Acyl-sn-glycero-3-phosphoethanolamine (n-C16:0) + H2O => sn-Glycero-3-phosphoethanolamine + H+ + Hexadecanoate (n-C16:0) in the cytosol. Lysophospholipase L1 (2-acylglycerophosphoethanolamine, n-C16:0) (EC 3.1.1.5), encoded by ACIN5047_RS14705 or ACIN5047_RS16025 or ACIN5047_RS11760 or ACIN5047_RS15770.
- 1-Acyl-sn-glycero-3-phosphoethanolamine (n-C16:1) + H2O => sn-Glycero-3-phosphoethanolamine + H+ + Hexadecenoate (n-C16:1) in the cytosol. Lysophospholipase L1 (2-acylglycerophosphoethanolamine, n-C16:1) (EC 3.1.1.5), encoded by ACIN5047_RS14705 or ACIN5047_RS16025 or ACIN5047_RS11760 or ACIN5047_RS15770.
- 1-Acyl-sn-glycero-3-phosphoethanolamine (n-C18:0) + H2O => sn-Glycero-3-phosphoethanolamine + H+ + octadecanoate (n-C18:0) in the cytosol. Lysophospholipase L1 (2-acylglycerophosphoethanolamine, n-C18:0) (EC 3.1.1.5), encoded by ACIN5047_RS15770 or ACIN5047_RS11760 or ACIN5047_RS14705 or ACIN5047_RS16025.
- 1-Acyl-sn-glycero-3-phosphoethanolamine (n-C18:1) + H2O => sn-Glycero-3-phosphoethanolamine + H+ + octadecenoate (n-C18:1) in the cytosol. Lysophospholipase L1 (2-acylglycerophosphoethanolamine, n-C18:1) (EC 3.1.1.5), encoded by ACIN5047_RS15770 or ACIN5047_RS11760 or ACIN5047_RS14705 or ACIN5047_RS16025.
- 1-Acyl-sn-glycero-3-phosphoglycerol (n-C12:0) + H2O => laurate + Glycerophosphoglycerol + H+ in the cytosol. Lysophospholipase L1 (2-acylglycerophosphoglycerol, n-C12:0) (EC 3.1.1.5), encoded by ACIN5047_RS11760 or ACIN5047_RS15770 or ACIN5047_RS16025 or ACIN5047_RS14705.
- Glycerophosphoglycerol + H2O => Glycerol 3-phosphate + Glycerol + H+ in the cytosol. Glycerophosphodiester phosphodiesterase (Glycerophosphoglycerol) (EC 3.1.4.46), encoded by ACIN5047_RS17345 or ACIN5047_RS20825 or ACIN5047_RS06940.
- 1-Acyl-sn-glycero-3-phosphoglycerol (n-C14:0) + H2O => Glycerophosphoglycerol + H+ + tetradecanoate (n-C14:0) in the cytosol. Lysophospholipase L1 (2-acylglycerophosphoglycerol, n-C14:0) (EC 3.1.1.5), encoded by ACIN5047_RS16025 or ACIN5047_RS14705 or ACIN5047_RS15770 or ACIN5047_RS11760.
- 1-Acyl-sn-glycero-3-phosphoglycerol (n-C14:1) + H2O => Glycerophosphoglycerol + H+ + tetradecenoate (n-C14:1) in the cytosol. Lysophospholipase L1 (2-acylglycerophosphoglycerol, n-C14:1) (EC 3.1.1.5), encoded by ACIN5047_RS15770 or ACIN5047_RS11760 or ACIN5047_RS16025 or ACIN5047_RS14705.
- 1-Acyl-sn-glycero-3-phosphoglycerol (n-C16:0) + H2O => Glycerophosphoglycerol + H+ + Hexadecanoate (n-C16:0) in the cytosol. Lysophospholipase L1 (2-acylglycerophosphoglycerol, n-C16:0) (EC 3.1.1.5), encoded by ACIN5047_RS15770 or ACIN5047_RS11760 or ACIN5047_RS16025 or ACIN5047_RS14705.
- 1-Acyl-sn-glycero-3-phosphoglycerol (n-C16:1) + H2O => Glycerophosphoglycerol + H+ + Hexadecenoate (n-C16:1) in the cytosol. Lysophospholipase L1 (2-acylglycerophosphoglycerol, n-C16:1) (EC 3.1.1.5), encoded by ACIN5047_RS15770 or ACIN5047_RS11760 or ACIN5047_RS14705 or ACIN5047_RS16025.
- 1-Acyl-sn-glycero-3-phosphoglycerol (n-C18:0) + H2O => Glycerophosphoglycerol + H+ + octadecanoate (n-C18:0) in the cytosol. Lysophospholipase L1 (2-acylglycerophosphoglycerol, n-C18:0) (EC 3.1.1.5), encoded by ACIN5047_RS15770 or ACIN5047_RS11760 or ACIN5047_RS14705 or ACIN5047_RS16025.
- 1-Acyl-sn-glycero-3-phosphoglycerol (n-C18:1) + H2O => Glycerophosphoglycerol + H+ + octadecenoate (n-C18:1) in the cytosol. Lysophospholipase L1 (2-acylglycerophosphoglycerol, n-C18:1) (EC 3.1.1.5), encoded by ACIN5047_RS11760 or ACIN5047_RS15770 or ACIN5047_RS14705 or ACIN5047_RS16025.
- 2-dodecanoyl-sn-glycerol 3-phosphate + H2O => laurate + Glycerol 3-phosphate + 2 H+ in the cytosol. Lysophospholipase L2 (2-acylglycerophosphotidate, n-C12:0) (EC 3.1.1.5), encoded by ACIN5047_RS16025 or ACIN5047_RS14705 or ACIN5047_RS11760 or ACIN5047_RS15770.
- 2-tetradecanoyl-sn-glycerol 3-phosphate + H2O => Glycerol 3-phosphate + 2 H+ + tetradecanoate (n-C14:0) in the cytosol. Lysophospholipase L2 (2-acylglycerophosphotidate, n-C14:0) (EC 3.1.1.5), encoded by ACIN5047_RS15770 or ACIN5047_RS11760 or ACIN5047_RS16025 or ACIN5047_RS14705.
- 2-tetradec-7-enoyl-sn-glycerol 3-phosphate + H2O => Glycerol 3-phosphate + 2 H+ + tetradecenoate (n-C14:1) in the cytosol. Lysophospholipase L2 (2-acylglycerophosphotidate, n-C14:1) (EC 3.1.1.5), encoded by ACIN5047_RS11760 or ACIN5047_RS15770 or ACIN5047_RS16025 or ACIN5047_RS14705.
- 2-hexadecanoyl-sn-glycerol 3-phosphate + H2O => Glycerol 3-phosphate + 2 H+ + Hexadecanoate (n-C16:0) in the cytosol. Lysophospholipase L2 (2-acylglycerophosphotidate, n-C16:0) (EC 3.1.1.5), encoded by ACIN5047_RS15770 or ACIN5047_RS11760 or ACIN5047_RS16025 or ACIN5047_RS14705.
- 2-hexadec-9-enoyl-sn-glycerol 3-phosphate + H2O => Glycerol 3-phosphate + 2 H+ + Hexadecenoate (n-C16:1) in the cytosol. Lysophospholipase L2 (2-acylglycerophosphotidate, n-C16:1) (EC 3.1.1.5), encoded by ACIN5047_RS16025 or ACIN5047_RS14705 or ACIN5047_RS15770 or ACIN5047_RS11760.
- 2-octadecanoyl-sn-glycerol 3-phosphate + H2O => Glycerol 3-phosphate + 2 H+ + octadecanoate (n-C18:0) in the cytosol. Lysophospholipase L2 (2-acylglycerophosphotidate, n-C18:0) (EC 3.1.1.5), encoded by ACIN5047_RS14705 or ACIN5047_RS16025 or ACIN5047_RS15770 or ACIN5047_RS11760.
- 2-octadec-11-enoyl-sn-glycerol 3-phosphate + H2O => Glycerol 3-phosphate + 2 H+ + octadecenoate (n-C18:1) in the cytosol. Lysophospholipase L2 (2-acylglycerophosphotidate, n-C18:1) (EC 3.1.1.5), encoded by ACIN5047_RS15770 or ACIN5047_RS11760 or ACIN5047_RS16025 or ACIN5047_RS14705.
- 2-Acyl-sn-glycero-3-phosphoethanolamine (n-C12:0) + H2O => laurate + sn-Glycero-3-phosphoethanolamine + H+ in the cytosol. Lysophospholipase L2 (2-acylglycerophosphoethanolamine, n-C12:0) (EC 3.1.1.5), encoded by ACIN5047_RS16025 or ACIN5047_RS14705 or ACIN5047_RS15770 or ACIN5047_RS11760.
- 2-Acyl-sn-glycero-3-phosphoethanolamine (n-C14:0) + H2O => sn-Glycero-3-phosphoethanolamine + H+ + tetradecanoate (n-C14:0) in the cytosol. Lysophospholipase L2 (2-acylglycerophosphoethanolamine, n-C14:0) (EC 3.1.1.5), encoded by ACIN5047_RS16025 or ACIN5047_RS14705 or ACIN5047_RS15770 or ACIN5047_RS11760.
- 2-Acyl-sn-glycero-3-phosphoethanolamine (n-C14:1) + H2O => sn-Glycero-3-phosphoethanolamine + H+ + tetradecenoate (n-C14:1) in the cytosol. Lysophospholipase L2 (2-acylglycerophosphoethanolamine, n-C14:1) (EC 3.1.1.5), encoded by ACIN5047_RS15770 or ACIN5047_RS11760 or ACIN5047_RS14705 or ACIN5047_RS16025.
- 2-Acyl-sn-glycero-3-phosphoethanolamine (n-C16:0) + H2O => sn-Glycero-3-phosphoethanolamine + H+ + Hexadecanoate (n-C16:0) in the cytosol. Lysophospholipase L2 (2-acylglycerophosphoethanolamine, n-C16:0) (EC 3.1.1.5), encoded by ACIN5047_RS16025 or ACIN5047_RS14705 or ACIN5047_RS11760 or ACIN5047_RS15770.
- 2-Acyl-sn-glycero-3-phosphoethanolamine (n-C16:1) + H2O => sn-Glycero-3-phosphoethanolamine + H+ + Hexadecenoate (n-C16:1) in the cytosol. Lysophospholipase L2 (2-acylglycerophosphoethanolamine, n-C16:1) (EC 3.1.1.5), encoded by ACIN5047_RS16025 or ACIN5047_RS14705 or ACIN5047_RS11760 or ACIN5047_RS15770.
- 2-Acyl-sn-glycero-3-phosphoethanolamine (n-C18:0) + H2O => sn-Glycero-3-phosphoethanolamine + H+ + octadecanoate (n-C18:0) in the cytosol. Lysophospholipase L2 (2-acylglycerophosphoethanolamine, n-C18:0) (EC 3.1.1.5), encoded by ACIN5047_RS16025 or ACIN5047_RS14705 or ACIN5047_RS15770 or ACIN5047_RS11760.
- 2-Acyl-sn-glycero-3-phosphoethanolamine (n-C18:1) + H2O => sn-Glycero-3-phosphoethanolamine + H+ + octadecenoate (n-C18:1) in the cytosol. Lysophospholipase L2 (2-acylglycerophosphoethanolamine, n-C18:1) (EC 3.1.1.5), encoded by ACIN5047_RS16025 or ACIN5047_RS14705 or ACIN5047_RS11760 or ACIN5047_RS15770.
- 2-Acyl-sn-glycero-3-phosphoglycerol (n-C12:0) + H2O => laurate + Glycerophosphoglycerol + H+ in the cytosol. Lysophospholipase L2 (2-acylglycerophosphoglycerol, n-C12:0) (EC 3.1.1.5), encoded by ACIN5047_RS16025 or ACIN5047_RS14705 or ACIN5047_RS11760 or ACIN5047_RS15770.
- 2-Acyl-sn-glycero-3-phosphoglycerol (n-C14:0) + H2O => Glycerophosphoglycerol + H+ + tetradecanoate (n-C14:0) in the cytosol. Lysophospholipase L2 (2-acylglycerophosphoglycerol, n-C14:0) (EC 3.1.1.5), encoded by ACIN5047_RS16025 or ACIN5047_RS14705 or ACIN5047_RS15770 or ACIN5047_RS11760.
- 2-Acyl-sn-glycero-3-phosphoglycerol (n-C14:1) + H2O => Glycerophosphoglycerol + H+ + tetradecenoate (n-C14:1) in the cytosol. Lysophospholipase L2 (2-acylglycerophosphoglycerol, n-C14:1) (EC 3.1.1.5), encoded by ACIN5047_RS11760 or ACIN5047_RS15770 or ACIN5047_RS16025 or ACIN5047_RS14705.
- 2-Acyl-sn-glycero-3-phosphoglycerol (n-C16:0) + H2O => Glycerophosphoglycerol + H+ + Hexadecanoate (n-C16:0) in the cytosol. Lysophospholipase L2 (2-acylglycerophosphoglycerol, n-C16:0) (EC 3.1.1.5), encoded by ACIN5047_RS14705 or ACIN5047_RS16025 or ACIN5047_RS15770 or ACIN5047_RS11760.
- 2-Acyl-sn-glycero-3-phosphoglycerol (n-C16:1) + H2O => Glycerophosphoglycerol + H+ + Hexadecenoate (n-C16:1) in the cytosol. Lysophospholipase L2 (2-acylglycerophosphoglycerol, n-C16:1) (EC 3.1.1.5), encoded by ACIN5047_RS11760 or ACIN5047_RS15770 or ACIN5047_RS16025 or ACIN5047_RS14705.
- 2-Acyl-sn-glycero-3-phosphoglycerol (n-C18:0) + H2O => Glycerophosphoglycerol + H+ + octadecanoate (n-C18:0) in the cytosol. Lysophospholipase L2 (2-acylglycerophosphoglycerol, n-C18:0) (EC 3.1.1.5), encoded by ACIN5047_RS15770 or ACIN5047_RS11760 or ACIN5047_RS14705 or ACIN5047_RS16025.
- 2-Acyl-sn-glycero-3-phosphoglycerol (n-C18:1) + H2O => Glycerophosphoglycerol + H+ + octadecenoate (n-C18:1) in the cytosol. Lysophospholipase L2 (2-acylglycerophosphoglycerol, n-C18:1) (EC 3.1.1.5), encoded by ACIN5047_RS14705 or ACIN5047_RS16025 or ACIN5047_RS11760 or ACIN5047_RS15770.

Subsystem: Glycerophospholipid metabolism